Cardiolipin Biosynthesis CL(14:0/15:0/i-16:0/i-21:0) (SMP0273981)

Organism: Mus musculus
Category: Metabolite Pathway / Metabolic

Description:
Cardiolipin (CL) is an important component of the inner mitochondrial membrane where it constitutes about 20% of the total lipid composition. It is essential for the optimal function of numerous enzymes that are involved in mitochondrial energy metabolism (Wikipedia). Cardiolipin biosynthesis occurs mainly in the mitochondria, but there also exists an alternative synthesis route for CDP-diacylglycerol that takes place in the endoplasmic reticulum. This second route may supplement this pathway. All membrane-localized enzymes are coloured dark green in the image. First, dihydroxyacetone phosphate (or glycerone phosphate) from glycolysis is used by the cytosolic enzyme glycerol-3-phosphate dehydrogenase [NAD(+)] to synthesize sn-glycerol 3-phosphate. Second, the mitochondrial outer membrane enzyme glycerol-3-phosphate acyltransferase esterifies an acyl-group to the sn-1 position of sn-glycerol 3-phosphate to form 1-acyl-sn-glycerol 3-phosphate (lysophosphatidic acid or LPA). Third, the enzyme 1-acyl-sn-glycerol-3-phosphate acyltransferase converts LPA into phosphatidic acid (PA or 1,2-diacyl-sn-glycerol 3-phosphate) by esterifying an acyl-group to the sn-2 position of the glycerol backbone. PA is then transferred to the inner mitochondrial membrane to continue cardiolipin synthesis. Fourth, magnesium-dependent phosphatidate cytidylyltransferase catalyzes the conversion of PA into CDP-diacylglycerol. Fifth, CDP-diacylglycerol--glycerol-3-phosphate 3-phosphatidyltransferase synthesizes phosphatidylglycerophosphate (PGP). Sixth, phosphatidylglycerophosphatase and protein-tyrosine phosphatase dephosphorylates PGP to form phosphatidylglycerol (PG). Last, cardiolipin synthase catalyzes the synthesis of cardiolipin by transferring a phosphatidyl group from a second CDP-diacylglycerol to PG. It requires a divalent metal cation cofactor.

Reactions among these elements:
1. Dihydroxyacetone phosphate + NADH => Glycerol 3-phosphate + NAD; catalysed by Glycerol-3-phosphate dehydrogenase [NAD(+)], cytoplasmic (Gpd1)
2. CDP-DG(14:0/15:0) + Glycerol 3-phosphate => PGP(14:0/15:0) + Cytidine monophosphate; catalysed by CDP-diacylglycerol--glycerol-3-phosphate 3-phosphatidyltransferase, mitochondrial
3. Tetradecanoyl-CoA  + Glycerol 3-phosphate => Coenzyme A + LysoPA(14:0/0:0); catalysed by Glycerol-3-phosphate acyltransferase (Gpam), glycerol-3-phosphate acyltransferase
4. LysoPA(14:0/0:0) + Pentadecanoyl-CoA => Coenzyme A + PA(14:0/15:0); catalysed by 1-Acyl-sn-glycerol-3-phosphate acyltransferase epsilon

Proteins:
Glycerol-3-phosphate dehydrogenase [NAD(+)], cytoplasmic (Gpd1, P13707); Glycerol-3-phosphate dehydrogenase [NAD(+)], cytoplasmic (Gpd1, Q5DTS5); 1-Acyl-sn-glycerol-3-phosphate acyltransferase epsilon (Agpat5, Q9D1E8); 1-acyl-sn-glycerol-3-phosphate acyltransferase epsilon (Agpat5, Q8CGN6); Phosphatidate cytidylyltransferase 2 (Cds2, Q99L43); Phosphatidate cytidylyltransferase 2 (Cds2, Q6NSU1); CDP-diacylglycerol--glycerol-3-phosphate 3-phosphatidyltransferase, mitochondrial (Pgs1, Q8BHF7); CDP-diacylglycerol--glycerol-3-phosphate 3-phosphatidyltransferase, mitochondrial (Pgs1, Q8R4R7); Phosphatidylglycerophosphatase and protein-tyrosine phosphatase 1 (Ptpmt1, Q66GT5); Phosphatidylglycerophosphatase and protein-tyrosine phosphatase 1 (Ptpmt1, Q9D622); Glycerol-3-phosphate acyltransferase; Cardiolipin synthase

Genes in the diagram:
Gpam, Crls1

Metabolites:
CDP-DG(14:0/15:0); CDP-DG(i-16:0/i-21:0); Coenzyme A; Cytidine monophosphate; Cytidine triphosphate; Dihydroxyacetone phosphate; Glycerol 3-phosphate; Hydrogen Ion; LysoPA(14:0/0:0); NAD; NADH; PA(14:0/15:0); Pentadecanoyl-CoA; PG(16:0/16:0); PGP(14:0/15:0); Phosphate; Pyrophosphate; Tetradecanoyl-CoA ; Water

References:
PMID 3027100, PMID 3755721, PMID 3015943, PMID 1721057, PMID 16682971, PMID 16141072